iCN718 strain model 470.3358: Glyoxylate and dicarboxylate metabolism
Organism: Acinetobacter baumannii strain 470.3358
9 reactions and 10 genes.

1. Isocitrate lyase, EC 4.1.3.1
   Isocitrate ⇌ Glyoxylate + Succinate  (cytosol)
   Genes: ABAYE2783

2. Malate synthase, EC 2.3.3.9
   Acetyl-CoA + Glyoxylate + H2O → CoA + H+ + L-Malate  (cytosol)
   Genes: ABAYE2053

3. Formate dehydrogenase, EC 1.2.1.2
   Formate + NAD+ → CO2 + NADH  (cytosol)
   Genes: ABAYE0850

4. Glycolaldehyde dehydrogenase, EC 1.2.1.21
   Glycolaldehyde + H2O + NAD+ → Glycolate C2H3O3 + 2 H+ + NADH  (cytosol)

5. Phosphoglycolate phosphatase, EC 3.1.3.18
   2-Phosphoglycolate + H2O → Glycolate C2H3O3 + Phosphate  (cytosol)
   Genes: ABAYE0081 or ABAYE2988 or ABAYE3373 or ABAYE3498 or ABAYE3835

6. Tartronate semialdehyde reductase, EC 1.1.1, 1.1.1.60
   2-Hydroxy-3-oxopropanoate + H+ + NADH ⇌ (R)-Glycerate + NAD+  (cytosol)
   Genes: ABAYE1786

7. Tartronate semialdehyde reductase (NADP)
   2-Hydroxy-3-oxopropanoate + H+ + NADPH ⇌ (R)-Glycerate + NADP+  (cytosol)
   Genes: ABAYE1786

8. Tartrate dehydrogenase, EC 1.1.1.93
   NAD+ + L-tartrate ⇌ H+ + NADH + Oxaloglycolate C4H2O6  (cytosol)
   Genes: ABAYE2964

9. Tartrate dehydrogenase, EC 1.1.1.93
   NAD+ + Meso Tartaric acid C4H4O6 ⇌ H+ + NADH + Oxaloglycolate C4H2O6  (cytosol)
   Genes: ABAYE2964